One subsystem of AGORA2 Klebsiella pneumoniae ATCC 25955, a genome-scale metabolic model of Klebsiella pneumoniae ATCC 25955, version 2.01: 15 reactions and 23 genes.
Reactions are grouped by the subsystem they have in other AGORA2 strains.

- D-ribulose 5-phosphate(2-) -> 3,4-dihydroxy-2-butanone 4-phosphate + Formate + H+ in the cytoplasm. 3,4-Dihydroxy-2-butanone-4-phosphate synthase (EC 4.1.99.12), encoded by K685_RS0103575 and (WP_032429421.1 or K685_RS0119600).
- 4-(1-D-Ribitylamino)-5-aminouracil + 3,4-dihydroxy-2-butanone 4-phosphate -> 6,7-Dimethyl-8-(1-D-ribityl)lumazine + 2 H2O + phosphate in the cytoplasm. riboflavin synthase (EC 2.5.1.9), encoded by WP_001021161.1 or K685_RS0121085.
- 2 6,7-Dimethyl-8-(1-D-ribityl)lumazine -> 4-(1-D-Ribitylamino)-5-aminouracil + Riboflavin in the cytoplasm. riboflavin synthase (EC 2.5.1.9), encoded by K685_RS0100730.
- CTP + Riboflavin <-> CDP + FMN + H+ in the cytoplasm. CTP:riboflavin 5-phosphotransferase, encoded by WP_004900844.1.
- FMN + H2O -> phosphate + Riboflavin in the cytoplasm. Acid Phosphatase (FMN) (EC 3.1.3.2), encoded by WP_004151530.1 or WP_004212174.1.
- ATP + Riboflavin -> ADP + FMN + H+ in the cytoplasm. Riboflavin Kinase (EC 2.7.1.26), encoded by K685_RS0106235 and K685_RS0106235.
- ATP + FMN + H+ -> FAD + Diphosphate in the cytoplasm. FMN Adenylyltransferase (EC 2.7.7.2), encoded by K685_RS0106235 and K685_RS0106235.
- FMN + H+ + NADH -> Reduced FMN + NAD+ in the cytoplasm. FMN reductase (EC 1.5.1.29), encoded by WP_004176611.1 or K685_RS0113310.
- 4 Fe2+ + 4 H+ + O2 -> 4 Fe3+ + 2 H2O in the cytoplasm. Ferroxidase (EC 1.16.3.1), encoded by K685_RS0105105.
- GTP + 3 H2O -> 2,5-Diamino-6-hydroxy-4-(5-phosphoribosylamino)-pyrimidine + Formate + 2 H+ + Diphosphate in the cytoplasm. GTP cyclohydrolase II (EC 3.5.4.25), encoded by K685_RS0119600 or WP_032429421.1.
- 2,5-Diamino-6-hydroxy-4-(5-phosphoribosylamino)-pyrimidine + H2O + H+ -> 5-Amino-6-(5-phosphoribosylamino)uracil + Ammonium in the cytoplasm. diaminohydroxyphosphoribosylaminopyrimidine deaminase (EC 3.5.4.26), encoded by (K685_RS0121090 and K685_RS0121090) or K685_RS0114040 or WP_021440173.1.
- 5-Amino-6-(5-phosphoribosylamino)uracil + H+ + NADPH -> 5-Amino-6-(5-phosphoribitylamino)uracil + NADP+ in the cytoplasm. 5-amino-6-(5-phosphoribosylamino)uracil reductase (EC 1.1.1.193), encoded by K685_RS0121090 or K685_RS0121090.
- 5-Amino-6-(5-phosphoribitylamino)uracil + H2O -> 4-(1-D-Ribitylamino)-5-aminouracil + phosphate in the cytoplasm. pyrimidine phosphatase (EC 3.1.3.-), encoded by WP_002911505.1.
- ATP + GTP -> AMP + Guanosine 3-diphosphate 5-triphosphate + H+ in the cytoplasm. GTP diphosphokinase (EC 2.7.6.5), encoded by K685_RS0122745 or K685_RS0107715.
- H2O + NMN -> phosphate + N-Ribosylnicotinamide in the cytoplasm. 5-Nucleotidase (dTMP) (EC 3.1.3.35, 3.1.3.5, 3.1.3.89), encoded by WP_032428457.1 or K685_RS0120595 or K685_RS0111015 or K685_RS0111460.

Subsystem: Vitamin B2 metabolism